One subsystem of 997890.6 (emmamglass/PATHGENN), a genome-scale metabolic model of Bacteroides uniformis CL03T12C37: 17 reactions and 12 genes.
The model file names no subsystems; reactions are grouped by the subsystem or pathway that their identifiers have in BiGG, VMH, KEGG or MetaCyc, so a group may be only a fragment of its pathway.
Identifiers like bun:Bun01g_37760 are KEGG genes, often of other species, which seem to stand in for this genome's matching genes.

1. (S)-2-acetolactate pyruvate-lyase (carboxylating), EC 2.2.1.6, 4.1.3.18
   2 Pyruvate + H+ => CO2 + (2S)-2-hydroxy-2-methyl-3-oxobutanoate  (cytosol)
   Genes: bun:Bun01g_37760 or bun:Bun01g_37770

2. (R)-2,3-Dihydroxy-3-methylbutanoate:NADP+ oxidoreductase (isomerizing), EC 1.1.1.86
   NADPH + H+ + (2S)-2-hydroxy-2-methyl-3-oxobutanoate <=> NADP + (2R)-2,3-dihydroxy-3-methylbutanoate  (cytosol)
   Genes: bun:Bun01g_37740

3. (R)-2,3-Dihydroxy-3-methylbutanoate hydro-lyase, EC 4.2.1.9
   (2R)-2,3-dihydroxy-3-methylbutanoate => H2O + 3-Methyl-2-oxobutanoate  (cytosol)
   Genes: bun:Bun01g_37780

4. 2-Isopropylmalate Synthase, EC 2.3.3.13, 4.1.3.12
   H2O + Acetyl-CoA + 3-Methyl-2-oxobutanoate => 2-Isopropylmalate + CoA + H+  (cytosol)
   Genes: csci:HDCHBGLK_03218 or bun:Bun01g_17770 or acel:acsn021_37080 or cbe:Cbei_2175

5. Isopropylmalate Isomerase, EC 4.2.1.33
   2-Isopropylmalate <=> H2O + 2-Isopropylmaleate  (cytosol)
   Genes: bun:Bun01g_17790 or bun:Bun01g_17780

6. Isopropylmalate Isomerase, EC 4.2.1.33
   3-Isopropylmalate <=> 2-Isopropylmaleate + H2O  (cytosol)
   Genes: bun:Bun01g_17790 or bun:Bun01g_17780

7. (S)-2-Acetolactate methylmutase, EC 1.1.1.86, 5.4.99.3
   (2S)-2-hydroxy-2-methyl-3-oxobutanoate <=> 2-Oxo-3-hydroxyisovalerate  (cytosol)
   Genes: bun:Bun01g_37740

8. (R)-2,3-Dihydroxy-3-methylbutanoate:NADP+ oxidoreductase, EC 1.1.1.86
   NADP + 2,3-Dihydroxy-isovalerate <=> NADPH + H+ + 2-Oxo-3-hydroxyisovalerate  (cytosol)
   Genes: bun:Bun01g_37740

9. Dihydroxy-Acid Dehydratase, EC 4.2.1.9
   2,3-Dihydroxy-3-methylvalerate => 3MOP + H2O  (cytosol)
   Genes: bun:Bun01g_37780

10. (R)-2,3-Dihydroxy-3-methylpentanoate:NADP+ oxidoreductase, EC 1.1.1.86
   NADP + 2,3-Dihydroxy-3-methylvalerate <=> NADPH + H+ + (R)-3-Hydroxy-3-methyl-2-oxopentanoate  (cytosol)
   Genes: bun:Bun01g_37740

11. (S)-2-Aceto-2-hydroxybutanoate:NADP+ oxidoreductase (isomerizing), EC 1.1.1.86, 5.4.99.3
   2-Aceto-2-hydroxybutanoate <=> (R)-3-Hydroxy-3-methyl-2-oxopentanoate  (cytosol)
   Genes: bun:Bun01g_37740

12. (2R,3S)-3-isopropylmalate:NAD+ oxidoreductase, EC 1.1.1.85
   NAD + 3-Isopropylmalate <=> 2-isopropyl-3-oxosuccinate + NADH + H+  (cytosol)
   Genes: bun:Bun01g_17820

13. (R)-citramalate synthase, EC 2.3.1.182
   H2O + Pyruvate + Acetyl-CoA => CoA + H+ + D-Citramalate  (cytosol)
   Genes: bun:Bun01g_17800

14. (R)-2-Methylmalate Hydro-Lyase, EC 4.2.1.35
   D-Citramalate <=> H2O + Citraconate  (cytosol)
   Genes: bun:Bun01g_17790 or bun:Bun01g_17780

15. 2-methylmaleate hydratase
   Citraconate + H2O <=> D-erythro-3-Methylmalate  (cytosol)
   Genes: bun:Bun01g_17790 or bun:Bun01g_17780

16. (2R,3S)-3-methylmalate:NAD+ oxidoreductase, EC 1.1.1.85
   NAD + D-erythro-3-Methylmalate => NADH + CO2 + 2-Oxobutyrate  (cytosol)
   Genes: bun:Bun01g_17820

17. Acetolactate Synthase, EC 2.2.1.6
   Pyruvate + H+ + 2-Oxobutyrate <=> CO2 + 2-Aceto-2-hydroxybutanoate  (cytosol)
   Genes: bun:Bun01g_37760 or bun:Bun01g_37770

Subsystem: Valine, leucine and isoleucine biosynthesis